One subsystem of model (cdalldorf/coralme), a genome-scale metabolic model of Pseudomonas aeruginosa PAO1: 3 reactions and 2 genes.
The model file names no subsystems; reactions are grouped by the subsystem or pathway that their identifiers have in BiGG, VMH, KEGG or MetaCyc, so a group may be only a fragment of its pathway.

1. Aminopeptidase, EC 3.4.13.9
   gly-glu-L + H2O <-> L-Glutamate + Glycine  (cytosol)
   Genes: PA4498

2. Ornithine transacetylase, EC 2.3.1.35, 2.3.1.1
   N2-Acetyl-L-ornithine + L-Glutamate <-> N-Acetyl-L-glutamate + Ornithine  (cytosol)
   Genes: argJ

3. Aminopeptidase, EC 3.4.13.9
   gly-pro-L + H2O -> Glycine + L-Proline  (cytosol)
   Genes: PA4498

Subsystem: Amino Acid Metabolism